Lactobacillus gasseri 2016 (Tjmoutinho/Lactobacillus): Alanine, aspartate and glutamate metabolism
Organism: Lactobacillus gasseri 2016
9 reactions and 10 genes.
The model file names no subsystems; reactions are grouped by the subsystem or pathway that their identifiers have in BiGG, VMH, KEGG or MetaCyc, so a group may be only a fragment of its pathway.

reaction | equation | compartment | EC | gene rule | PMID
Succinate-semialdehyde:NADP+ oxidoreductase | H2O + NADP + 4-Oxobutanoate => NADPH + Succinate + 2 H+ | cytosol | 1.2.1.16, 1.2.1.79 | 1346615_._3_._peg_._1663 or 1346615_._3_._peg_._1664 | -
N-Acetyl-L-aspartate amidohydrolase | H2O + N-Acetyl-L-aspartate <=> Acetate + L-Aspartate | cytosol | 3.5.1.15 | 1346615_._3_._peg_._1761 or 1346615_._3_._peg_._405 | -
L-aspartate:L-glutamine amido-ligase (AMP-forming) | H2O + ATP + L-Aspartate + L-Glutamine => PPi + AMP + L-Glutamate + 2 H+ + L-Asparagine | cytosol | 6.3.5.4 | 1346615_._3_._peg_._1571 | -
L-Glutamate:ammonia ligase (ADP-forming) | ATP + NH3 + L-Glutamate => ADP + Phosphate + L-Glutamine + H+ | cytosol | 6.3.1.2 | 1346615_._3_._peg_._701 | -
L-Glutamine amidohydrolase | H2O + L-Glutamine => NH3 + L-Glutamate | cytosol | 3.5.1.2, 3.5.1.38, 6.3.5.4 | 1346615_._3_._peg_._1132 | -
L-Aspartate:2-oxoglutarate aminotransferase | 2-Oxoglutarate + L-Aspartate <=> L-Glutamate + Oxaloacetate | cytosol | 2.6.1.1 | 1346615_._3_._peg_._584 | -
L-Aspartate:ammonia ligase (AMP-forming) | ATP + NH3 + L-Aspartate => PPi + AMP + 2 H+ + L-Asparagine | cytosol | 6.3.1.1, 6.3.5.4 | 1346615_._3_._peg_._1324 | -
Succinate-semialdehyde:NAD+ oxidoreductase | H2O + NAD + 4-Oxobutanoate => NADH + Succinate + 2 H+ | cytosol | 1.2.1.16, 1.2.1.24 | 1346615_._3_._peg_._1663 or 1346615_._3_._peg_._1664 | -
Carbon-dioxide:ammonia ligase (ADP-forming,carbamate-phosphorylating) | H2O + 2 ATP + CO2 + NH3 <=> 2 ADP + Phosphate + 3 H+ + Carbamoylphosphate | cytosol | 6.3.4.16, 6.3.4.16- | 1346615_._3_._peg_._856 | -

Genes: 1346615_._3_._peg_._1663, 1346615_._3_._peg_._1664, 1346615_._3_._peg_._1571, 1346615_._3_._peg_._1761, 1346615_._3_._peg_._405, 1346615_._3_._peg_._1324, 1346615_._3_._peg_._701, 1346615_._3_._peg_._856, 1346615_._3_._peg_._1132, 1346615_._3_._peg_._584